De Novo Triacylglycerol Biosynthesis TG(16:1(9Z)/18:1(11Z)/20:2(11Z,14Z)) (SMP0089542, PW090562)

Organism: Rattus norvegicus
Category: Metabolic

Description
A triglyceride (TG, triacylglycerol, TAG, or triacylglyceride) is an ester derived from glycerol and three fatty acids. Triglycerides are the main constituents of body fat in humans and other animals, as well as vegetable fat. They are also present in the blood to enable the bidirectional transference of adipose fat and blood glucose from the liver, and are a major component of human skin oils (Wikipedia). De novo biosynthesis of triglycerides is also known as the phosphatidic acid pathway, and it is mainly associated with the liver and adipose tissue. All membrane-localized enzymes are coloured dark green in the image. First, dihydroxyacetone phosphate (or glycerone phosphate) from glycolysis is used by the cytosolic enzyme glycerol-3-phosphate dehydrogenase [NAD(+)] to synthesize sn-glycerol 3-phosphate. Second, the mitochondrial outer membrane enzyme glycerol-3-phosphate acyltransferase esterifies an acyl-group to the sn-1 position of sn-glycerol 3-phosphate to form 1-acyl-sn-glycerol 3-phosphate (lysophosphatidic acid or LPA). The next three steps are localized to the endoplasmic reticulum membrane. The enzyme 1-acyl-sn-glycerol-3-phosphate acyltransferase converts LPA into phosphatidic acid (1,2-diacyl-sn-glycerol 3-phosphate) by esterifying an acyl-group to the sn-2 position of the glycerol backbone. Next, magnesium-dependent phosphatidate phosphatase catalyzes the conversion of phosphatidic acid into diacylglycerol. Last, the enzyme diacylglycerol O-acyltransferase synthesizes triacylglycerol from diacylglycerol and a fatty acyl-CoA.

Proteins
Glycerol-3-phosphate dehydrogenase [NAD(+)] (Gpd1l, D3ZAP9); Glycerol-3-phosphate acyltransferase 2, mitochondrial (Gpat2, D3ZI76); 1-acylglycerol-3-phosphate O-acyltransferase 1; Lipin 2; Diacylglycerol O-acyltransferase 1 (Dgat1, Q9ERM3)

Metabolites
Coenzyme A; DG(16:1(9Z)/18:1(11Z)/0:0); Dihydroxyacetone phosphate; Eicosadienoyl-CoA; Glycerol 3-phosphate; Hydrogen Ion; LPA(16:1(9Z)/0:0); NAD; NADH; PA(16:1(9Z)/18:1(11Z)); Palmitoleyl-CoA; Phosphate; TG(16:1(9Z)/18:1(11Z)/20:2(11Z,14Z)); Water; cis-Vaccenoyl-CoA

Reactions and transport
1. NADH + Dihydroxyacetone phosphate + Hydrogen Ion => NAD + Glycerol 3-phosphate; catalyst: Glycerol-3-phosphate dehydrogenase [NAD(+)], cytoplasmic (Gpd1l)
2. Palmitoleyl-CoA + Glycerol 3-phosphate => Coenzyme A + LPA(16:1(9Z)/0:0); catalyst: Glycerol-3-phosphate acyltransferase 2, mitochondrial (Gpat2)
3. Transport: LPA(16:1(9Z)/0:0) [Mitochondrial Outer Membrane] => LPA(16:1(9Z)/0:0) [Endoplasmic Reticulum Membrane]
4. LPA(16:1(9Z)/0:0) + cis-Vaccenoyl-CoA => Coenzyme A + PA(16:1(9Z)/18:1(11Z)); catalyst: 1-acylglycerol-3-phosphate O-acyltransferase 1
5. PA(16:1(9Z)/18:1(11Z)) + Water => DG(16:1(9Z)/18:1(11Z)/0:0) + Phosphate; catalyst: Lipin 2
6. DG(16:1(9Z)/18:1(11Z)/0:0) + Eicosadienoyl-CoA => Coenzyme A + TG(16:1(9Z)/18:1(11Z)/20:2(11Z,14Z)); catalyst: Diacylglycerol O-acyltransferase (Dgat1)

Linked pathways
Glycolysis via Dihydroxyacetone phosphate